# RNA polymerase - Micromonospora sp. SH-82
KEGG pathway micn03020
Organism: Micromonospora sp. SH-82 (Prokaryotes > Bacteria > Actinomycetota > Micromonospora)
The steps and any description are KEGG's general ones. This genome's genes are matched to them by orthology.
Only part of this genome's gene assignments is listed here.
Class: Genetic Information Processing > Transcription

Genes:
- rpoZ (WHN02_13915): DNA-directed RNA polymerase subunit omega [K03060; EC 2.7.7.6]
